1408268.58 (emmamglass/Bacterial_Pathogens_GENRE_Database): Pentose and glucuronate interconversions
Organism: Corynebacterium ulcerans FRC58
4 reactions and 5 genes.
The model file names no subsystems; reactions are grouped by the subsystem or pathway that their identifiers have in BiGG, VMH, KEGG or MetaCyc, so a group may be only a fragment of its pathway.
Identifiers like sbu:SpiBuddy_3010 are KEGG genes, often of other species, which seem to stand in for this genome's matching genes.

1. D-Altronate:NAD+ 3-oxidoreductase (rxn01857_c), EC 1.1.1.58
   D-Altronate + NAD <=> D-Tagaturonate + NADH + H+  (cytosol)
   Genes: sbu:SpiBuddy_3010

2. 2-Dehydro-3-Deoxy-D-Pentonate Glycolaldehyde-Lyase (Pyruvate-Forming) (rxn01306_c), EC 4.1.2.28
   2-Dehydro-3-deoxy-D-xylonate <=> Glycolaldehyde + Pyruvate  (cytosol)
   Genes: csq:CSCA_4464 or pbs:Plabr_4231

3. GALU (rxn38117_c), EC 2.7.7.9
   UTP + Glucose-1-phosphate <=> PPi + UDP-glucose  (cytosol)
   Genes: cue:CULC0102_0822

4. 2-Dehydro-3-deoxy-D-gluconate:NAD+ 5-oxidoreductase (rxn01124_c), EC 1.1.1.125, 1.1.1.127
   2-keto-3-deoxygluconate + NAD <=> 2,5-Diketo-3-deoxy-D-gluconate + NADH + H+  (cytosol)
   Genes: kbs:EPA93_17520

Genes: sbu:SpiBuddy_3010, csq:CSCA_4464, pbs:Plabr_4231, cue:CULC0102_0822, kbs:EPA93_17520